One subsystem of Path2Models BMID000000141342, a genome-scale metabolic model of Caulobacter crescentus (strain ATCC 19089 / CB15): 2 reactions and 1 gene.
The model assigns no subsystems; reactions are grouped by the KEGG pathway of their KEGG reaction, so a group may be only a fragment of its pathway. Arrows are two-way because the pipeline did not curate directions.

reaction | equation | compartment | EC | gene rule | PMID
R07809_c | H2O + MNXM9280 ⇌ N-acetyl-D-galactosamine + MNXM9325 | intracellular | 3.2.1.52 | CC_0447 | -
R07810_c | H2O + MNXM7904 ⇌ N-acetyl-D-galactosamine + MNXM9325 | intracellular | 3.2.1.52 | CC_0447 | -

Subsystem: Glycosaminoglycan degradation